Cysteine and methionine metabolism in Gardnerella vaginalis
Subsystem of 2702.336 (emmamglass/bacterialvaginosis_interactions), a genome-scale metabolic model of Gardnerella vaginalis. It holds 20 reactions and 20 genes.
The model file names no subsystems; reactions are grouped by the subsystem or pathway that their identifiers have in BiGG, VMH, KEGG or MetaCyc, so a group may be only a fragment of its pathway.
Gene identifiers with a prefix, such as gva:HMPREF0424_0584, appear to be sequence matches in KEGG and can belong to other species.

- (2R)-3-Sulfolactate + NAD <-> NADH + H+ + 3-Sulfopyruvate in the cytosol. (R)-2-hydroxyacid:NAD+ oxidoreductase (EC 1.1.1.272, 1.1.1.337), encoded by gva:HMPREF0424_0584.
- L-Cysteate + 2-Oxoglutarate <-> 3-Sulfopyruvate + L-Glutamate in the cytosol. L-Cysteate:2-oxoglutarate aminotransferase (EC 2.6.1.1), encoded by gva:HMPREF0424_1220.
- 3-Sulfinoalanine + 2-Oxoglutarate <-> 3-Sulfinopyruvate + L-Glutamate in the cytosol. 3-Sulfino-L-Alanine:2-Oxoglutarate Aminotransferase (EC 2.6.1.1), encoded by gva:HMPREF0424_1220.
- Mercaptopyruvate + L-Glutamate <-> 2-Oxoglutarate + L-Cysteine in the cytosol. CGT (EC 2.6.1.1, 2.6.1.3), encoded by gva:HMPREF0424_1220.
- Acetyl-CoA + L-Serine <-> CoA + O-Acetyl-L-serine in the cytosol. Serine Acetyltransferase (EC 2.3.1.30), encoded by mpl:Mpal_1220 or gvg:HMPREF0421_21032.
- H2S + O-Acetyl-L-serine -> Acetate + L-Cysteine in the cytosol. Cysteine Synthase (EC 2.5.1.47, 2.5.1.65), encoded by pfla:Pflav_073950 or gva:HMPREF0424_0549.
- Succinyl-CoA + L-Homoserine -> O-Succinyl-L-homoserine + CoA in the cytosol. Homoserine O-Succinyltransferase (EC 2.3.1.46), encoded by gva:HMPREF0424_0141.
- Acetyl-CoA + L-Homoserine -> O-Acetyl-L-homoserine + CoA in the cytosol. Acetyl-CoA:L-homoserine O-acetyltransferase (EC 2.3.1.31), encoded by gva:HMPREF0424_0141.
- H2S + O-Acetyl-L-homoserine -> Acetate + Homocysteine in the cytosol. O-Acetyl-L-Homoserine:Hydrogen Sulfide S-(3-Amino-3-Carboxypropyl)Transferase (EC 2.5.1.49, 4.2.99.10), encoded by gva:HMPREF0424_0640.
- Homocysteine + 5-Methyltetrahydropteroyltri-L-glutamate -> Tetrahydropteroyltri-L-glutamate + L-Methionine in the cytosol. 5-Methyltetrahydropteroyltriglutamate---Homocysteine S-Methyltransferase (EC 2.1.1.14), encoded by gva:HMPREF0424_0934.
- 5-Methyltetrahydrofolate + Homocysteine <-> L-Methionine + Tetrahydrofolate in the cytosol. 5-Methyltetrahydrofolate:L-homocysteine S-methyltransferase (EC 2.1.1.13), encoded by daa:AKL17_2636.
- H2O + ATP + L-Methionine -> Phosphate + PPi + S-Adenosyl-L-methionine + H+ in the cytosol. Methionine Adenosyltransferase (EC 2.5.1.6), encoded by gva:HMPREF0424_0913 or geq:CG018_04705.
- DNA cytosine + S-Adenosyl-L-methionine <-> DNA 5-methylcytosine + S-Adenosyl-homocysteine + H+ in the cytosol. DNA (cytosine-5-)-methyltransferase (EC 2.1.1.37), encoded by rch:RUM_11950 or ain:Acin_1317 or ank:AnaeK_3948.
- H2O + S-Adenosyl-homocysteine <-> S-Ribosylhomocysteine + Adenine in the cytosol. S-Adenosyl-L-homocysteine homocysteinylribohydrolase (EC 3.2.2.9), encoded by gva:HMPREF0424_0220.
- 5-Methylthioadenosine + H2O <-> 5-Methylthio-D-ribose + Adenine in the cytosol. 5'-methylthioadenosine nucleosidase (EC 3.2.2.16, 3.2.2.9), encoded by gva:HMPREF0424_0220.
- S-Ribosylhomocysteine -> N-(3-Oxododecanoyl)homoserine lactone + Homocysteine in the cytosol. S-(5-deoxy-D-ribos-5-yl)-L-homocysteine homocysteine-lyase[(4S)-4,5-dihydroxypentan-2,3-dione-forming] (EC 4.4.1.21), encoded by gva:HMPREF0424_1054.
- L-Serine <-> Dehydroalanine + H2O in the cytosol. L-Serine hydro-lyase (deaminating) (EC 4.3.1.17), encoded by gva:HMPREF0424_0569.
- 3-Mercaptolactate + NAD <-> NADH + H+ + Mercaptopyruvate in the cytosol. 3-Mercaptolactate:NAD+ oxidoreductase (EC 1.1.1.27), encoded by gva:HMPREF0424_0663.
- Putrescine + S-Adenosylmethioninamine <-> Spermidine + H+ + 5-Methylthioadenosine in the cytosol. Putrescine Aminopropyltransferase (EC 2.5.1.16), encoded by dat:HRM2_06250.
- Spermine + H+ + 5-Methylthioadenosine <-> Spermidine + S-Adenosylmethioninamine in the cytosol. S-Adenosylmethioninamine:Spermidine 3-Aminopropyltransferase (EC 2.5.1.16, 2.5.1.22), encoded by dat:HRM2_06250.